A KEGG organism pathway
Organism: Geobacillus zalihae (Prokaryotes > Bacteria > Bacilli > Geobacillus) (part 8 of 8)
Genes are placed on KEGG's reference pathway by orthology. The organism may not use every step.

## Further reactions
  3-(Methylthio)propanoate <=> 1,2-Dihydroxy-5-(methylthio)pent-1-en-3-one. 1,2-Dihydroxy-5-(methylthio)pent-1-en-3-one + Oxygen <=> 3-(Methylthio)propanoate + Formate + CO (R07363, EC 1.13.11.53). Catalysed by 1,2-dihydroxy-3-keto-5-methylthiopentene dioxygenase: IC807_00545.
  Lactosylceramide <=> Globotriaosylceramide. H2O + Globotriaosylceramide <=> D-Galactose + Lactosylceramide (R05961, EC 3.2.1.22). Catalysed by alpha-galactosidase: IC807_06915.
  CDP-diacylglycerol <=> Phosphatidylglycerophosphate. CDP-diacylglycerol + sn-Glycerol 3-phosphate <=> CMP + Phosphatidylglycerophosphate (R01801, EC 2.7.8.5). Catalysed by CDP-diacylglycerol---glycerol-3-phosphate 3-phosphatidyltransferase: pgsA (IC807_02070).
  Phosphatidylglycerophosphate <=> Phosphatidylglycerol. Phosphatidylglycerophosphate + H2O <=> Phosphatidylglycerol + Orthophosphate (R02029, EC 3.1.3.27). Catalysed by phosphatidylglycerophosphatase: IC807_08775.
  Cardiolipin <=> Phosphatidylglycerol. 2 Phosphatidylglycerol <=> Cardiolipin + Glycerol (R07390, EC 2.7.8.-). Catalysed by cardiolipin synthase A/B: cls (IC807_13025), cls (IC807_17725).
  D-Glucose 6-phosphate <=> D-Glucose. ATP + D-Glucose <=> ADP + D-Glucose 6-phosphate (R00299, EC 2.7.1.2). Catalysed by glucokinase: IC807_08370.
  D-Glucose 6-phosphate <=> D-Fructose 6-phosphate (R00771, EC 5.3.1.9). Catalysed by glucose-6-phosphate isomerase: IC807_06425, IC807_10785.
  D-Ornithine <=> 5-Amino-2-oxopentanoic acid. D-Ornithine + 2-Oxo acid <=> 5-Amino-2-oxopentanoic acid + D-Amino acid (R02459, EC 2.6.1.21). Catalysed by D-alanine transaminase: dat.
  Lactosylceramide <=> Glucosylceramide. Lactosylceramide + H2O <=> Glucosylceramide + D-Galactose (R03355, EC 3.2.1.23). Catalysed by beta-galactosidase: IC807_06885.
  Glutathione <=> Cys-Gly. Glutathione + H2O <=> Cys-Gly + L-Glutamate (R00494, EC 3.4.19.13). Catalysed by gamma-glutamyltranspeptidase / glutathione hydrolase: IC807_12730.
  Cys-Gly <=> Glycine + L-Cysteine. Cys-Gly + H2O <=> L-Cysteine + Glycine (R00899, EC 3.4.11.1). Catalysed by leucyl aminopeptidase: IC807_10880.
  Glutathione <=> (5-L-Glutamyl)-L-amino acid. Glutathione + L-Amino acid <=> Cys-Gly + (5-L-Glutamyl)-L-amino acid (R01262, EC 2.3.2.2). Catalysed by gamma-glutamyltranspeptidase / glutathione hydrolase: IC807_12730.
  R-S-Glutathione <=> R-S-Cysteinylglycine. R-S-Glutathione + H2O <=> R-S-Cysteinylglycine + L-Glutamate (R03916, EC 2.3.2.2). Catalysed by gamma-glutamyltranspeptidase / glutathione hydrolase: IC807_12730.
  R-S-Cysteinylglycine <=> S-Substituted L-cysteine. R-S-Cysteinylglycine + H2O <=> S-Substituted L-cysteine + Glycine (R04951, EC 3.4.11.1). Catalysed by leucyl aminopeptidase: IC807_10880.
  Glutathione disulfide <=> Glutathione. Hydrogen peroxide + 2 Glutathione <=> Glutathione disulfide + 2 H2O (R00274, EC 1.11.1.9). Catalysed by glutathione peroxidase: IC807_05090.
  Nitroalkane <=> Nitrite. Ethylnitronate + Oxygen + Reduced FMN <=> Acetaldehyde + Nitrite + FMN + H2O (R00025, EC 1.13.12.16). Catalysed by nitronate monooxygenase: IC807_05535.
  (R)-Malate <=> Pyruvate. (R)-Malate + NAD+ <=> Pyruvate + CO2 + NADH + H+ (R00215, EC 1.1.1.83). Catalysed by tartrate dehydrogenase/decarboxylase / D-malate dehydrogenase: IC807_13220.
  4-Carboxy-4-hydroxy-2-oxoadipate <=> Oxaloacetate. 4-Carboxy-4-hydroxy-2-oxoadipate <=> Oxaloacetate + Pyruvate (R00350, EC 4.1.3.17). Catalysed by 4-hydroxy-4-methyl-2-oxoglutarate aldolase: IC807_17155.
  4-Hydroxy-2-oxoglutarate <=> Glyoxylate. 4-Hydroxy-2-oxoglutarate <=> Pyruvate + Glyoxylate (R00470, EC 4.1.3.42). Catalysed by 2-dehydro-3-deoxyphosphogluconate aldolase / (4S)-4-hydroxy-2-oxoglutarate aldolase: IC807_05600.
  L-Asparagine <=> L-Aspartate. L-Asparagine + H2O <=> L-Aspartate + Ammonia (R00485, EC 3.5.1.1). Catalysed by L-asparaginase: IC807_07320.
  L-Asparagine <=> L-Aspartate. ATP + L-Aspartate + L-Glutamine + H2O <=> AMP + Diphosphate + L-Asparagine + L-Glutamate (R00578, EC 6.3.5.4). Catalysed by asparagine synthase (glutamine-hydrolysing): asnB (IC807_00335), asnB (IC807_17050).
  ITP <=> IDP. ITP + H2O <=> IDP + Orthophosphate (R00719, EC 3.6.1.73). Catalysed by inosine/xanthosine triphosphatase: IC807_10270.
  ITP <=> IMP. ITP + H2O <=> IMP + Diphosphate (R00720, EC 3.6.1.66). Catalysed by XTP/dITP diphosphohydrolase: IC807_09460.
  ITP <=> IDP. ATP + IDP <=> ADP + ITP (R00722, EC 2.7.4.6). Catalysed by nucleoside-diphosphate kinase: ndk.
  Ethanol <=> Acetaldehyde. Ethanol + NADP+ <=> Acetaldehyde + NADPH + H+ (R00746, EC 1.1.1.2). Catalysed by alcohol dehydrogenase (NADP+): IC807_14440.
  Ethanol <=> Acetaldehyde. Ethanol + NAD+ <=> Acetaldehyde + NADH + H+ (R00754, EC 1.1.1.1). Catalysed by S-(hydroxymethyl)glutathione dehydrogenase / alcohol dehydrogenase: IC807_10055.
  D-Sorbitol <=> D-Fructose. D-Sorbitol + NAD+ <=> D-Fructose + NADH + H+ (R00875, EC 1.1.1.14). Catalysed by L-iditol 2-dehydrogenase: IC807_06315.
  D-Ribose <=> D-Ribose 5-phosphate. ATP + D-Ribose <=> ADP + D-Ribose 5-phosphate (R01051, EC 2.7.1.15). Catalysed by ribokinase: rbsK (IC807_12275).
  ADP-ribose <=> D-Ribose 5-phosphate. ADP-ribose + H2O <=> AMP + D-Ribose 5-phosphate (R01054, EC 3.6.1.13, 3.6.1.-). Catalysed by ADP-ribose diphosphatase: IC807_07710.
  Butanal <=> Butanoyl-CoA. Butanal + CoA + NAD+ <=> Butanoyl-CoA + NADH + H+ (R01172, EC 1.2.1.10). Catalysed by acetaldehyde dehydrogenase: IC807_03360.
  Butanoylphosphate <=> Butanoyl-CoA. Butanoyl-CoA + Orthophosphate <=> CoA + Butanoylphosphate (R01174, EC 2.3.1.19). Catalysed by phosphate butyryltransferase: yqiS (IC807_08060).
  O-Acetyl-L-homoserine <=> L-Homocysteine. O-Acetyl-L-homoserine + Hydrogen sulfide <=> L-Homocysteine + Acetate (R01287, EC 2.5.1.49). Catalysed by O-acetylhomoserine (thiol)-lyase: IC807_15095.
  2-Oxosuccinamate <=> Oxaloacetate. 2-Oxosuccinamate + H2O <=> Oxaloacetate + Ammonia (R00348, EC 3.5.1.3). Catalysed by omega-amidase: IC807_00520.
  Acyl-[acyl-carrier protein] <=> trans-2,3-Dehydroacyl-[acyl-carrier protein]. Acyl-[acyl-carrier protein] + NADP+ <=> trans-2,3-Dehydroacyl-[acyl-carrier protein] + NADPH + H+ (R01404, EC 1.3.1.10, 1.3.1.104). Catalysed by enoyl-[acyl-carrier protein] reductase I: fabI; enoyl-[acyl-carrier protein] reductase III: fabL.
  1,4-beta-D-Xylan <=> D-Xylose. D-Xylose + 1,4-beta-D-Xylan <=> 1,4-beta-D-Xylan + H2O (R01433, EC 3.2.1.37). Catalysed by xylan 1,4-beta-xylosidase: IC807_05555, IC807_05610; xylan 1,4-beta-xylosidase: IC807_05640.
  D-Xylose <=> D-Xylulose (R01432, EC 5.3.1.5). Catalysed by xylose isomerase: xylA.
  Cob(I)alamin <=> Cobamide coenzyme. ATP + Cob(I)alamin <=> Triphosphate + Cobamide coenzyme (R01492, EC 2.5.1.17). Catalysed by cob(I)alamin adenosyltransferase: IC807_07430; cob(I)alamin adenosyltransferase: cobO.
  Deoxycytidine <=> dCMP. dCMP + H2O <=> Deoxycytidine + Orthophosphate (R01664, EC 3.1.3.5). Catalysed by 5'-nucleotidase: IC807_04980.
  Butanoylphosphate <=> Butanoic acid. ATP + Butanoic acid <=> ADP + Butanoylphosphate (R01688, EC 2.7.2.7). Catalysed by butyrate kinase: IC807_08050.
  (R)-S-Lactoylglutathione <=> (R)-Lactate. (R)-S-Lactoylglutathione + H2O <=> Glutathione + (R)-Lactate (R01736, EC 3.1.2.6). Catalysed by hydroxyacylglutathione hydrolase: IC807_08355.
  O-Acetyl-L-homoserine <=> L-Homoserine. Acetyl-CoA + L-Homoserine <=> CoA + O-Acetyl-L-homoserine (R01776, EC 2.3.1.31). Catalysed by homoserine O-succinyltransferase/O-acetyltransferase: metA.
  O-Acetyl-L-homoserine <=> L-Homocysteine. O-Acetyl-L-homoserine + Thiosulfate + Thioredoxin + H+ <=> L-Homocysteine + Sulfite + Thioredoxin disulfide + Acetate (R02026). Catalysed by cystathionine gamma-synthase: IC807_00230; O-acetylhomoserine (thiol)-lyase: IC807_15095.
  Imidazole-4-acetaldehyde <=> Imidazole-4-acetate. Imidazole-4-acetaldehyde + NAD+ + H2O <=> Imidazole-4-acetate + NADH + H+ (R04065, EC 1.2.1.3). Catalysed by aldehyde dehydrogenase (NAD+): IC807_03410, IC807_06170.
  D-Mannitol 1-phosphate <=> D-Fructose 6-phosphate. D-Mannitol 1-phosphate + NAD+ <=> D-Fructose 6-phosphate + NADH + H+ (R00758, EC 1.1.1.17). Catalysed by mannitol-1-phosphate 5-dehydrogenase: IC807_05935.
  (S)-Lactaldehyde <=> Methylglyoxal. (S)-Lactaldehyde + NADP+ <=> Methylglyoxal + NADPH + H+ (R02260, EC 1.1.1.283). Catalysed by methylglyoxal/glyoxal reductase: IC807_16350.
  Nicotinamide-beta-riboside <=> Nicotinamide. Nicotinamide-beta-riboside + Orthophosphate <=> Nicotinamide + alpha-D-Ribose 1-phosphate (R02294, EC 2.4.2.1). Catalysed by purine-nucleoside phosphorylase: IC807_07675; purine-nucleoside phosphorylase: deoD.
  Nicotinamide-beta-riboside <=> Nicotinamide D-ribonucleotide. Nicotinamide D-ribonucleotide + H2O <=> Nicotinamide-beta-riboside + Orthophosphate (R02323, EC 3.1.3.5). Catalysed by 5'-nucleotidase: IC807_04980.
  Nicotinamide D-ribonucleotide <=> NAD+. ATP + Nicotinamide D-ribonucleotide <=> Diphosphate + NAD+ (R00137, EC 2.7.7.18). Catalysed by nicotinate-nucleotide adenylyltransferase: IC807_08755.
  Deoxycytidine <=> Deoxyuridine. Deoxycytidine + H2O <=> Deoxyuridine + Ammonia (R02485, EC 3.5.4.5). Catalysed by cytidine deaminase: IC807_08590.
  Deoxyuridine <=> dUMP. ATP + Deoxyuridine <=> ADP + dUMP (R02099, EC 2.7.1.21). Catalysed by thymidine kinase: IC807_12935.
  Deoxyuridine <=> dUMP. dUMP + H2O <=> Deoxyuridine + Orthophosphate (R02102, EC 3.1.3.5). Catalysed by 5'-nucleotidase: IC807_04980.
  Deoxyuridine <=> Uracil. Deoxyuridine + Orthophosphate <=> Uracil + 2-Deoxy-D-ribose 1-phosphate (R02484, EC 2.4.2.2, 2.4.2.1). Catalysed by pyrimidine-nucleoside phosphorylase: IC807_07670; purine-nucleoside phosphorylase: IC807_07675; purine-nucleoside phosphorylase: deoD.
  (R)-S-Lactoylglutathione <=> Methylglyoxal. (R)-S-Lactoylglutathione <=> Glutathione + Methylglyoxal (R02530, EC 4.4.1.5). Catalysed by lactoylglutathione lyase: IC807_02435.
  Mannitol <=> D-Mannitol 1-phosphate. Protein N(pi)-phospho-L-histidine + Mannitol <=> Protein histidine + D-Mannitol 1-phosphate (R02704, EC 2.7.1.197). Catalysed by mannitol PTS system EIIA component: IC807_05940; mannitol PTS system EIICBA or EIICB component: IC807_05950.
  beta-D-Fructose 6-phosphate <=> alpha-D-Glucose 6-phosphate. alpha-D-Glucose 6-phosphate <=> beta-D-Fructose 6-phosphate (R02740, EC 5.3.1.9). Catalysed by glucose-6-phosphate isomerase: IC807_06425, IC807_10785.
  2-Deoxy-D-ribose 1-phosphate <=> 2-Deoxy-D-ribose 5-phosphate (R02749, EC 5.4.2.7). Catalysed by phosphopentomutase: deoB.
  2-Deoxy-D-ribose 5-phosphate <=> D-Glyceraldehyde 3-phosphate. 2-Deoxy-D-ribose 5-phosphate <=> D-Glyceraldehyde 3-phosphate + Acetaldehyde (R01066, EC 4.1.2.4). Catalysed by deoxyribose-phosphate aldolase: deoC (IC807_08640).
  2-Deoxy-D-ribose 5-phosphate <=> Deoxyribose. 2-Deoxy-D-ribose 5-phosphate + ADP <=> Deoxyribose + ATP (R02750, EC 2.7.1.15). Catalysed by ribokinase: rbsK.
  3-Oxoacyl-[acyl-carrier protein] <=> (3R)-3-Hydroxyacyl-[acyl-carrier protein]. (3R)-3-Hydroxyacyl-[acyl-carrier protein] + NADP+ <=> 3-Oxoacyl-[acyl-carrier protein] + NADPH + H+ (R02767, EC 1.1.1.100). Catalysed by 3-oxoacyl-[acyl-carrier protein] reductase: IC807_00800, fabG, IC807_02050, IC807_04340, IC807_09980, IC807_10075.
  (3R)-3-Hydroxyacyl-[acyl-carrier protein] <=> trans-2,3-Dehydroacyl-[acyl-carrier protein]. (3R)-3-Hydroxyacyl-[acyl-carrier protein] <=> trans-2,3-Dehydroacyl-[acyl-carrier protein] + H2O (R10208, EC 4.2.1.59). Catalysed by 3-hydroxyacyl-[acyl-carrier-protein] dehydratase: fabZ.
  UDP-N-acetylmuramoyl-L-alanine <=> UDP-N-acetylmuramoyl-L-alanyl-D-glutamate. ATP + UDP-N-acetylmuramoyl-L-alanine + D-Glutamate <=> ADP + Orthophosphate + UDP-N-acetylmuramoyl-L-alanyl-D-glutamate (R02783, EC 6.3.2.9). Catalysed by UDP-N-acetylmuramoylalanine--D-glutamate ligase: IC807_01255.
  UDP-N-acetylmuramoyl-L-alanyl-gamma-D-glutamyl-L-lysine <=> UDPMurNAc(oyl-L-Ala-D-gamma-Glu-L-Lys-D-Ala-D-Ala). ATP + UDP-N-acetylmuramoyl-L-alanyl-gamma-D-glutamyl-L-lysine + D-Alanyl-D-alanine <=> ADP + Orthophosphate + UDPMurNAc(oyl-L-Ala-D-gamma-Glu-L-Lys-D-Ala-D-Ala) (R04573, EC 6.3.2.10). Catalysed by UDP-N-acetylmuramoyl-tripeptide--D-alanyl-D-alanine ligase: IC807_14695.
  UDPMurNAc(oyl-L-Ala-D-gamma-Glu-L-Lys-D-Ala-D-Ala) <=> MurAc(oyl-L-Ala-D-gamma-Glu-L-Lys-D-Ala-D-Ala)-diphospho-undecaprenol. UDPMurNAc(oyl-L-Ala-D-gamma-Glu-L-Lys-D-Ala-D-Ala) + di-trans,poly-cis-Undecaprenyl phosphate <=> UMP + MurAc(oyl-L-Ala-D-gamma-Glu-L-Lys-D-Ala-D-Ala)-diphospho-undecaprenol (R05629, EC 2.7.8.13). Catalysed by phospho-N-acetylmuramoyl-pentapeptide-transferase: IC807_01250.
  MurAc(oyl-L-Ala-D-gamma-Glu-L-Lys-D-Ala-D-Ala)-diphospho-undecaprenol <=> Undecaprenyl-diphospho-N-acetylmuramoyl-(N-acetylglucosamine)-L-alanyl-gamma-D-glutamyl-L-lysyl-D-alanyl-D-alanine. MurAc(oyl-L-Ala-D-gamma-Glu-L-Lys-D-Ala-D-Ala)-diphospho-undecaprenol + UDP-N-acetyl-alpha-D-glucosamine <=> Undecaprenyl-diphospho-N-acetylmuramoyl-(N-acetylglucosamine)-L-alanyl-gamma-D-glutamyl-L-lysyl-D-alanyl-D-alanine + UDP (R05662, EC 2.4.1.227). Catalysed by UDP-N-acetylglucosamine--N-acetylmuramyl-(pentapeptide) pyrophosphoryl-undecaprenol N-acetylglucosamine transferase: IC807_14670.
  XTP <=> Xanthosine 5'-phosphate. XTP + H2O <=> Xanthosine 5'-phosphate + Diphosphate (R02720, EC 3.6.1.66). Catalysed by XTP/dITP diphosphohydrolase: IC807_09460.
  Pantetheine <=> Pantetheine 4'-phosphate. ATP + Pantetheine <=> ADP + Pantetheine 4'-phosphate (R02971, EC 2.7.1.33). Catalysed by type III pantothenate kinase: IC807_13855.
  3-Mercaptolactate <=> Mercaptopyruvate. 3-Mercaptolactate + NAD+ <=> Mercaptopyruvate + NADH + H+ (R03104, EC 1.1.1.27). Catalysed by L-lactate dehydrogenase: IC807_16140.
  UDP-N-acetylmuramoyl-L-alanine <=> UDP-N-acetylmuramate. ATP + UDP-N-acetylmuramate + L-Alanine <=> ADP + Orthophosphate + UDP-N-acetylmuramoyl-L-alanine (R03193, EC 6.3.2.8). Catalysed by UDP-N-acetylmuramate--alanine ligase: IC807_10250.
  O-Acetyl-L-homoserine <=> L-Cystathionine. O-Acetyl-L-homoserine + L-Cysteine <=> L-Cystathionine + Acetate (R03217, EC 2.5.1.48). Catalysed by cystathionine gamma-synthase: IC807_00230.
  4-Trimethylammoniobutanal <=> 4-Trimethylammoniobutanoate. 4-Trimethylammoniobutanal + NAD+ + H2O <=> 4-Trimethylammoniobutanoate + NADH + H+ (R03283, EC 1.2.1.3). Catalysed by aldehyde dehydrogenase (NAD+): IC807_03410, IC807_06170.
  3-Hydroxyphenylacetate <=> 3,4-Dihydroxyphenylacetate. 3-Hydroxyphenylacetate + Oxygen + NADH + H+ <=> 3,4-Dihydroxyphenylacetate + NAD+ + H2O (R03299, EC 1.14.14.9). Catalysed by 4-hydroxyphenylacetate 3-monooxygenase: hpaB.
  2',3'-Cyclic AMP <=> 3'-AMP. 2',3'-Cyclic AMP + H2O <=> 3'-AMP (R03537, EC 3.1.4.16). Catalysed by 2',3'-cyclic-nucleotide 2'-phosphodiesterase / 3'-nucleotidase: IC807_11965; 2',3'-cyclic-nucleotide 2'-phosphodiesterase: IC807_02105.
  3'-AMP <=> Adenosine. 3'-AMP + H2O <=> Adenosine + Orthophosphate (R01562, EC 3.1.3.6). Catalysed by 2',3'-cyclic-nucleotide 2'-phosphodiesterase / 3'-nucleotidase: IC807_11965.
  2',3'-Cyclic UMP <=> 3'-UMP. 2',3'-Cyclic UMP + H2O <=> 3'-UMP (R03538, EC 3.1.4.16). Catalysed by 2',3'-cyclic-nucleotide 2'-phosphodiesterase / 3'-nucleotidase: IC807_11965; 2',3'-cyclic-nucleotide 2'-phosphodiesterase: IC807_02105.
  3'-UMP <=> Uridine. 3'-UMP + H2O <=> Uridine + Orthophosphate (R01877, EC 3.1.3.6). Catalysed by 2',3'-cyclic-nucleotide 2'-phosphodiesterase / 3'-nucleotidase: IC807_11965.
  Carbamate <=> Carbamoyl phosphate. ATP + Carbamate <=> ADP + Carbamoyl phosphate (R01395, EC 6.3.5.5). Catalysed by carbamoyl-phosphate synthase large subunit: carB, IC807_17610; carbamoyl-phosphate synthase small subunit: carA, IC807_17605.
  D-Allose 6-phosphate <=> D-Allulose 6-phosphate (R09030, EC 5.3.1.6). Catalysed by ribose 5-phosphate isomerase B: rpiB.
  L-Selenocysteine <=> L-Alanine + Hydrogen selenide. L-Selenocysteine + Reduced acceptor <=> Hydrogen selenide + L-Alanine + Acceptor (R03599, EC 4.4.1.16). Catalysed by cysteine desulfurase / selenocysteine lyase: IC807_11110.
  Glutaminyl-tRNA <=> L-Glutamyl-tRNA(Gln). Glutaminyl-tRNA + L-Glutamate + Orthophosphate + ADP <=> L-Glutamyl-tRNA(Gln) + L-Glutamine + ATP + H2O (R03905, EC 6.3.5.7). Catalysed by aspartyl-tRNA(Asn)/glutamyl-tRNA(Gln) amidotransferase subunit A: gatA (IC807_15085); aspartyl-tRNA(Asn)/glutamyl-tRNA(Gln) amidotransferase subunit B: gatB (IC807_15090); aspartyl-tRNA(Asn)/glutamyl-tRNA(Gln) amidotransferase subunit C: gatC (IC807_15080).
  L-Glutamyl-tRNA(Gln) <=> L-Glutamate. ATP + L-Glutamate + tRNA(Gln) <=> AMP + Diphosphate + L-Glutamyl-tRNA(Gln) (R03651, EC 6.1.1.24). Catalysed by nondiscriminating glutamyl-tRNA synthetase: IC807_14015.
  2',3'-Cyclic CMP <=> 3'-CMP. 2',3'-Cyclic CMP + H2O <=> 3'-CMP (R03929, EC 3.1.4.16). Catalysed by 2',3'-cyclic-nucleotide 2'-phosphodiesterase / 3'-nucleotidase: IC807_11965; 2',3'-cyclic-nucleotide 2'-phosphodiesterase: IC807_02105.
  3'-CMP <=> Cytidine. 3'-CMP + H2O <=> Cytidine + Orthophosphate (R02370, EC 3.1.3.6). Catalysed by 2',3'-cyclic-nucleotide 2'-phosphodiesterase / 3'-nucleotidase: IC807_11965.
  3-Hydroxyisovaleryl-CoA <=> 3-Methylcrotonyl-CoA. 3-Hydroxyisovaleryl-CoA <=> 3-Methylcrotonyl-CoA + H2O (R04137, EC 4.2.1.17). Catalysed by enoyl-CoA hydratase: IC807_06180.
  alpha-D-Galactosyl-(1->4)-beta-D-galactosyl-(1->4)-beta-D-glucosyl-(1<->1)-ceramide <=> Lactosylceramide. alpha-D-Galactosyl-(1->4)-beta-D-galactosyl-(1->4)-beta-D-glucosyl-(1<->1)-ceramide + H2O <=> D-Galactose + Lactosylceramide (R03618, EC 3.2.1.22). Catalysed by alpha-galactosidase: IC807_06915.
  (2S,3S)-3-Hydroxy-2-methylbutanoyl-CoA <=> 2-Methylbut-2-enoyl-CoA. (2S,3S)-3-Hydroxy-2-methylbutanoyl-CoA <=> 2-Methylbut-2-enoyl-CoA + H2O (R04204, EC 4.2.1.17). Catalysed by enoyl-CoA hydratase: IC807_06180.
  2-Methylbut-2-enoyl-CoA <=> (S)-2-Methylbutanoyl-CoA. (S)-2-Methylbutanoyl-CoA + Acceptor <=> 2-Methylbut-2-enoyl-CoA + Reduced acceptor (R03172, EC 1.3.8.1, 1.3.8.7). Catalysed by butyryl-CoA dehydrogenase: IC807_13000; acyl-CoA dehydrogenase: IC807_00810, IC807_02200, IC807_04335, IC807_10085.
  4-Carboxy-4-hydroxy-2-oxoadipate <=> (1E)-4-Oxobut-1-ene-1,2,4-tricarboxylate. 4-Carboxy-4-hydroxy-2-oxoadipate <=> (1E)-4-Oxobut-1-ene-1,2,4-tricarboxylate + H2O (R04478, EC 4.2.1.83). Catalysed by 4-oxalomesaconate hydratase: IC807_17150.
  3-(3-Hydroxyphenyl)propanoic acid <=> 3-(2,3-Dihydroxyphenyl)propanoate. 3-(3-Hydroxyphenyl)propanoic acid + Oxygen + NADH + H+ <=> 3-(2,3-Dihydroxyphenyl)propanoate + H2O + NAD+ (R06786, EC 1.14.13.127). Catalysed by 3-(3-hydroxy-phenyl)propionate hydroxylase: IC807_03325, IC807_03430.
  5-Hydroxyindoleacetaldehyde <=> 5-Hydroxyindoleacetate. 5-Hydroxyindoleacetaldehyde + NAD+ + H2O <=> 5-Hydroxyindoleacetate + H+ + NADH (R04903, EC 1.2.1.3). Catalysed by aldehyde dehydrogenase (NAD+): IC807_03410, IC807_06170.
  L-Selenocysteine <=> L-Selenocystathionine. O-Phosphorylhomoserine + L-Selenocysteine <=> L-Selenocystathionine + Orthophosphate (R04944, EC 2.5.1.48). Catalysed by cystathionine gamma-synthase: IC807_00230.
  L-Selenocystathionine <=> Selenohomocysteine. L-Selenocystathionine + H2O <=> Selenohomocysteine + Ammonia + Pyruvate (R04941, EC 4.4.1.13). Catalysed by cysteine-S-conjugate beta-lyase: metC; cysteine-S-conjugate beta-lyase: IC807_10820.
  Selenohomocysteine <=> L-Selenomethionine. Selenohomocysteine + 5-Methyltetrahydropteroyltri-L-glutamate <=> L-Selenomethionine + Tetrahydropteroyltri-L-glutamate (R09365, EC 2.1.1.13, 2.1.1.14). Catalysed by 5-methyltetrahydrofolate--homocysteine methyltransferase: metH; 5-methyltetrahydropteroyltriglutamate--homocysteine methyltransferase: metE; methionine synthase / methylenetetrahydrofolate reductase (NADH): IC807_17215.
  L-Selenomethionine <=> Selenomethionyl-tRNA(Met). ATP + L-Selenomethionine + tRNA(Met) <=> AMP + Diphosphate + Selenomethionyl-tRNA(Met) (R04773, EC 6.1.1.10). Catalysed by methionyl-tRNA synthetase: metG (IC807_13685).
  L-Selenocysteine <=> L-Selenocystathionine. O-Succinyl-L-homoserine + L-Selenocysteine <=> L-Selenocystathionine + Succinate (R04946, EC 2.5.1.48). Catalysed by cystathionine gamma-synthase: IC807_00230.
  2',3'-Cyclic GMP <=> Guanosine 3'-phosphate. 2',3'-Cyclic GMP + H2O <=> Guanosine 3'-phosphate (R05135, EC 3.1.4.16). Catalysed by 2',3'-cyclic-nucleotide 2'-phosphodiesterase / 3'-nucleotidase: IC807_11965; 2',3'-cyclic-nucleotide 2'-phosphodiesterase: IC807_02105.
  Guanosine 3'-phosphate <=> Guanosine. Guanosine 3'-phosphate + H2O <=> Guanosine + Orthophosphate (R02148, EC 3.1.3.6). Catalysed by 2',3'-cyclic-nucleotide 2'-phosphodiesterase / 3'-nucleotidase: IC807_11965.
  trans-3-Chloroacrylic acid <=> trans-3-Chloroallyl aldehyde. trans-3-Chloroallyl aldehyde + H2O <=> trans-3-Chloroacrylic acid + 2 H+ (R05237, EC 1.2.1.3). Catalysed by aldehyde dehydrogenase (NAD+): IC807_03410, IC807_06170.
  trans-3-Chloroallyl aldehyde <=> trans-3-Chloro-2-propene-1-ol. trans-3-Chloro-2-propene-1-ol + NAD+ <=> trans-3-Chloroallyl aldehyde + NADH + H+ (R05233, EC 1.1.1.1). Catalysed by S-(hydroxymethyl)glutathione dehydrogenase / alcohol dehydrogenase: IC807_10055.
  cis-3-Chloroacrylic acid <=> cis-3-Chloroallyl aldehyde. cis-3-Chloroallyl aldehyde + H2O <=> cis-3-Chloroacrylic acid + 2 H+ (R05238, EC 1.2.1.3). Catalysed by aldehyde dehydrogenase (NAD+): IC807_03410, IC807_06170.
  cis-3-Chloroallyl aldehyde <=> cis-3-Chloro-2-propene-1-ol. cis-3-Chloro-2-propene-1-ol + NAD+ <=> cis-3-Chloroallyl aldehyde + NADH + H+ (R05234, EC 1.1.1.1). Catalysed by S-(hydroxymethyl)glutathione dehydrogenase / alcohol dehydrogenase: IC807_10055.
  Chloroacetic acid <=> Chloroacetaldehyde. Chloroacetaldehyde + NAD+ + H2O <=> Chloroacetic acid + NADH + H+ (R05286, EC 1.2.1.3). Catalysed by aldehyde dehydrogenase (NAD+): IC807_03410, IC807_06170.
  Adipyl-CoA <=> 5-Carboxy-2-pentenoyl-CoA. Adipyl-CoA + FAD <=> 5-Carboxy-2-pentenoyl-CoA + FADH2 (R06943, EC 1.3.99.-). Catalysed by acyl-CoA dehydrogenase: IC807_14530.
  D-Galactarate <=> 5-Dehydro-4-deoxy-D-glucarate. D-Galactarate <=> 5-Dehydro-4-deoxy-D-glucarate + H2O (R05608, EC 4.2.1.42). Catalysed by galactarate dehydratase: garD (IC807_02885).
  (R,R)-Tartaric acid <=> 2-Hydroxy-3-oxosuccinate. (R,R)-Tartaric acid + NAD+ <=> 2-Hydroxy-3-oxosuccinate + NADH + H+ (R06180, EC 1.1.1.93). Catalysed by tartrate dehydrogenase/decarboxylase / D-malate dehydrogenase: IC807_13220.
  scyllo-Inositol <=> 2,4,6/3,5-Pentahydroxycyclohexanone. scyllo-Inositol + NADP+ <=> 2,4,6/3,5-Pentahydroxycyclohexanone + NADPH + H+ (R09954, EC 1.1.1.-). Catalysed by scyllo-inositol 2-dehydrogenase (NADP+): IC807_12205.
  (S)-2-Aminobutanoate <=> 2-Oxobutanoate. (S)-2-Aminobutanoate + 2-Oxoglutarate <=> 2-Oxobutanoate + L-Glutamate (R10991, EC 2.6.1.42). Catalysed by branched-chain amino acid aminotransferase: ilvE.
  Acyl-[acyl-carrier protein] <=> Acyl phosphate. Acyl-[acyl-carrier protein] + Orthophosphate <=> Acyl phosphate + Acyl-carrier protein (R12240, EC 2.3.1.274). Catalysed by phosphate acyltransferase: plsX (IC807_01545).
  Acyl-[acyl-carrier protein] + Malonyl-[acyl-carrier protein] <=> 3-Oxoacyl-[acyl-carrier protein] + CO2 + Acyl-carrier protein (R02768, EC 2.3.1.179). Catalysed by 3-oxoacyl-[acyl-carrier-protein] synthase II: fabF.

## Other genes on the map
  atpB (IC807_12855): F0F1 ATP synthase subunit [K02108]
  atpE (IC807_12850): F0F1 ATP synthase subunit [K02110]
  atpA (IC807_12835): F0F1 ATP synthase subunit alpha [K02111; EC 7.1.2.2, 7.2.2.1]
  atpD (IC807_12825): F0F1 ATP synthase subunit beta [K02112; EC 7.1.2.2, 7.2.2.1]
  IC807_12840: F0F1 ATP synthase subunit delta [K02113]
  IC807_12820: F0F1 ATP synthase subunit epsilon [K02114]
  IC807_12830: F0F1 ATP synthase subunit gamma [K02115]
  ctaD (IC807_01080): cytochrome c oxidase subunit I [K02274; EC 7.1.1.9]
  IC807_03780: b(o/a)3-type cytochrome-c oxidase subunit 1 [K02274; EC 7.1.1.9]
  coxB (IC807_01075): cytochrome c oxidase subunit II [K02275; EC 7.1.1.9]
  IC807_03785: cytochrome c oxidase subunit II [K02275; EC 7.1.1.9]
  ctaE (IC807_01085): cytochrome c oxidase subunit III [K02276; EC 7.1.1.9]
  ctaF (IC807_01090): cytochrome c oxidase subunit IVB [K02277; EC 7.1.1.9]
  nagB (IC807_07495): glucosamine-6-phosphate deaminase [K02564; EC 3.5.99.6]
  IC807_10200: penicillin-binding protein [K03693]
  IC807_10910: NAD(P)/FAD-dependent oxidoreductase [K03885; EC 1.6.5.9]
  IC807_07115: ubiquinol-cytochrome c reductase iron-sulfur subunit [K03886; EC 7.1.1.8]
  qcrB (IC807_07110): menaquinol-cytochrome c reductase cytochrome b subunit [K03887; EC 7.1.1.8]
  IC807_07105: c-type cytochrome [K03888; EC 7.1.1.8]
  IC807_06995: PBP1A family penicillin-binding protein [K05366; EC 2.4.99.28, 3.4.16.4]
  IC807_07545: D-alanyl-D-alanine carboxypeptidase [K07258; EC 3.4.16.4]
  IC807_07665: D-alanyl-D-alanine carboxypeptidase [K07258; EC 3.4.16.4]
  IC807_13555: D-alanyl-D-alanine carboxypeptidase [K07258; EC 3.4.16.4]
  IC807_03960: M15 family metallopeptidase [K07260; EC 3.4.17.14]
  IC807_01230: penicillin-binding protein [K08724]
  IC807_13055: PBP1A family penicillin-binding protein [K21464; EC 2.4.99.28, 3.4.16.4]
  IC807_08430: penicillin-binding protein 2 [K21465]
  IC807_17030: fumarylacetoacetate hydrolase family protein [K29029; EC 5.3.2.2]

Name of this pathway: Metabolic pathways - Geobacillus zalihae
KEGG pathway gza01100

## Modules complete in this genome
  Lysine biosynthesis, DAP aminotransferase pathway, aspartate => lysine (M00527)
  Valine/isoleucine biosynthesis, pyruvate => valine / 2-oxobutanoate => isoleucine (M00019)
  Cysteine biosynthesis, serine => cysteine (M00021)
  Shikimate pathway, phosphoenolpyruvate + erythrose-4P => chorismate (M00022)
  Riboflavin biosynthesis, plants and bacteria, GTP => riboflavin/FMN/FAD (M00125)
  Tetrahydrofolate biosynthesis, GTP => THF (M00126)
  Histidine biosynthesis, PRPP => histidine (M00026)
  Ornithine biosynthesis, glutamate => ornithine (M00028)
  De novo purine biosynthesis, PRPP + glutamine => IMP (M00048)
  Adenine ribonucleotide biosynthesis, IMP => ADP,ATP (M00049)
  Guanine ribonucleotide biosynthesis, IMP => GDP,GTP (M00050)
  Pyrimidine ribonucleotide biosynthesis, UMP => UDP/UTP,CDP/CTP (M00052)
  Deoxyribonucleotide biosynthesis, ADP/GDP/CDP/UDP => dATP/dGTP/dCTP/dUTP (M00053)
  Methionine salvage pathway (M00034)
  beta-Oxidation, acyl-CoA synthesis (M00086)
  Polyamine biosynthesis, arginine => agmatine => putrescine => spermidine (M00133)
  Formaldehyde assimilation, ribulose monophosphate pathway (M00345)
  Histidine degradation, histidine => N-formiminoglutamate => glutamate (M00045)
  Citrate cycle, first carbon oxidation, oxaloacetate => 2-oxoglutarate (M00010)
  Citrate cycle, second carbon oxidation, 2-oxoglutarate => oxaloacetate (M00011)
  Glyoxylate cycle (M00012)
  Glycolysis, core module involving three-carbon compounds (M00002)
  Gluconeogenesis, oxaloacetate => fructose-6P (M00003)
  PRPP biosynthesis, ribose-5P => PRPP (M00005)
  Glycolysis (Embden-Meyerhof pathway), glucose => pyruvate (M00001)
  NAD biosynthesis, aspartate => quinolinate => NAD (M00115)
  Menaquinone biosynthesis, chorismate (+ polyprenyl-PP) => menaquinol (M00116)
  Pantothenate biosynthesis, valine/L-aspartate => pantothenate (M00119)
  Lysine biosynthesis, acetyl-DAP pathway, aspartate => lysine (M00525)
  Pentose phosphate pathway, non-oxidative phase, fructose-6P => ribose-5P (M00007)
  Citrate cycle (TCA cycle, Krebs cycle) (M00009)
  Proline biosynthesis, glutamate => proline (M00015)
  Methionine biosynthesis, aspartate => homoserine => methionine (M00017)
  Threonine biosynthesis, aspartate => homoserine => threonine (M00018)
  Coenzyme A biosynthesis, pantothenate => CoA (M00120)
  Cobalamin biosynthesis, cobyrinate a,c-diamide => cobalamin (M00122)
  Biotin biosynthesis, pimeloyl-ACP/CoA => biotin (M00123)
  Assimilatory sulfate reduction, sulfate => H2S (M00176)
  Homoprotocatechuate degradation, homoprotocatechuate => 2-oxohept-3-enedioate (M00533)
  Cytochrome bc1 complex respiratory unit (M00151)
  Cytochrome c oxidase, prokaryotes (M00155)
  UDP-Glc biosynthesis, Glc => UDP-Glc (M00549)
  Glycine cleavage system (M00621)
  Galactose degradation, Leloir pathway, galactose => alpha-D-glucose-1P (M00632)
  Cytochrome aa3-600 menaquinol oxidase (M00416)
  Assimilatory nitrate reduction, nitrate => ammonia (M00531)
  UDP-Gal biosynthesis, Gal => UDP-Gal (M00554)
  Isoleucine biosynthesis, threonine => 2-oxobutanoate => isoleucine (M00570)
  F-type ATPase, prokaryotes and chloroplasts (M00157)
  Phosphate acetyltransferase-acetate kinase pathway, acetyl-CoA => acetate (M00579)
  Leucine biosynthesis, 2-oxoisovalerate => 2-oxoisocaproate (M00432)
  Fatty acid biosynthesis, initiation (M00082)
  Fatty acid biosynthesis, elongation (M00083)
  Pyruvate oxidation, pyruvate => acetyl-CoA (M00307)
  Cysteine biosynthesis, methionine => cysteine (M00609)
  beta-Oxidation (M00087)
  Phosphatidylethanolamine (PE) biosynthesis, PA => PS => PE (M00093)
  Arginine biosynthesis, ornithine => arginine (M00844)
  Siroheme biosynthesis, glutamyl-tRNA => siroheme (M00846)
  Glycogen biosynthesis, glucose-1P => glycogen/starch (M00854)
  Lipoic acid biosynthesis, animals and bacteria, octanoyl-ACP => dihydrolipoyl-H => dihydrolipoyl-E2 (M00883)
  Molybdenum cofactor biosynthesis, GTP => molybdenum cofactor (M00880)
  Proline degradation, proline => glutamate (M00970)
  Proline metabolism (M00972)
  Heme biosynthesis, bacteria, glutamyl-tRNA => coproporphyrin III => heme (M00926)
  UDP-GlcNAc biosynthesis, prokaryotes, Fru-6P => UDP-GlcNAc (M00909)
  Pyridoxal phosphate biosynthesis, R5P + glyceraldehyde-3P + glutamine => pyridoxal-P (M00916)
  Thiamine salvage pathway, HMP/HET => TMP (M00899)
  UDP-MurNAc biosynthesis, Fru-6P => UDP-MurNAc (M00995)
  PreQ1 biosynthesis, GTP => 7-Aminomethyl-7-deazaguanine (M00988)
  UDP-GlcA/GalA biosynthesis, UDP-Glc => UDP-GlcA => UDP-GalA (M00999)
  GDP-Man biosynthesis, Fru-6P => GDP-Man (M01000)

## Related pathways
  Glycolysis / Gluconeogenesis; Citrate cycle (TCA cycle); Pentose phosphate pathway; Pentose and glucuronate interconversions; Fructose and mannose metabolism; Galactose metabolism; Ascorbate and aldarate metabolism; Fatty acid biosynthesis; Fatty acid degradation; Ubiquinone and other terpenoid-quinone biosynthesis; Oxidative phosphorylation; Arginine biosynthesis; Purine metabolism; Pyrimidine metabolism; Alanine, aspartate and glutamate metabolism; Glycine, serine and threonine metabolism; Monobactam biosynthesis; Cysteine and methionine metabolism; Valine, leucine and isoleucine degradation; Valine, leucine and isoleucine biosynthesis; Lysine biosynthesis; Lysine degradation; Arginine and proline metabolism; Carbapenem biosynthesis; Histidine metabolism; Tyrosine metabolism; Phenylalanine metabolism; Benzoate degradation; Tryptophan metabolism; Phenylalanine, tyrosine and tryptophan biosynthesis; Novobiocin biosynthesis; beta-Alanine metabolism; Taurine and hypotaurine metabolism; Selenocompound metabolism; Cyanoamino acid metabolism; D-Amino acid metabolism; Glutathione metabolism; Starch and sucrose metabolism; Other glycan degradation; Amino sugar and nucleotide sugar metabolism; Streptomycin biosynthesis; Polyketide sugar unit biosynthesis; O-Antigen nucleotide sugar biosynthesis; O-Antigen repeat unit biosynthesis; Exopolysaccharide biosynthesis; Peptidoglycan biosynthesis; Teichoic acid biosynthesis; Glycerolipid metabolism; Inositol phosphate metabolism; Glycerophospholipid metabolism; alpha-Linolenic acid metabolism; Sphingolipid metabolism; Pyruvate metabolism; Dioxin degradation; Xylene degradation; Chloroalkane and chloroalkene degradation; Naphthalene degradation; Aminobenzoate degradation; Glyoxylate and dicarboxylate metabolism; Propanoate metabolism; Butanoate metabolism; C5-Branched dibasic acid metabolism; One carbon pool by folate; Methane metabolism; Carbon fixation by Calvin cycle; Other carbon fixation pathways; Thiamine metabolism; Riboflavin metabolism; Vitamin B6 metabolism; Nicotinate and nicotinamide metabolism; Pantothenate and CoA biosynthesis; Biotin metabolism; Lipoic acid metabolism; Folate biosynthesis; Atrazine degradation; Porphyrin metabolism; Terpenoid backbone biosynthesis; Pinene, camphor and geraniol degradation; Nitrogen metabolism; Sulfur metabolism; Caprolactam degradation; Biosynthesis of various plant secondary metabolites
